Cardiolipin Biosynthesis CL(12:0/14:1(9Z)/15:1(11Z)/25:0) (PW006623)

Organism: Saccharomyces cerevisiae S288C
Source: YMDB

Proteins
Probable 1-acyl-sn-glycerol-3-phosphate acyltransferase (SLC1, YDL052C, P33333); Glycerol-3-phosphate O-acyltransferase 1 (GPT1, YBL011W, P32784); Glycerol-3-phosphate O-acyltransferase 2 (GPT2, YKR067W, P36148); Lysophospholipid acyltransferase (ALE1, YOR175C, Q08548); CDP-diacylglycerol--glycerol-3-phosphate 3-phosphatidyltransferase (PGS1, YCL004W, P25578); Phosphatidate cytidylyltransferase (CDS1, YBR029C, P38221); Cardiolipin synthase (CRD1, YDL142C, Q07560); Lipase 5 (TGL5, YOR081C, Q12043); Lipase 4 (TGL4, YKR089C, P36165); Phosphatidylglycerophosphatase GEP4, mitochondrial (GEP4, YHR100C, P38812); Taz1p (N1NWI7); Cld1p (N1P9W4); Mitochondrial distribution and morphology protein 35 (MDM35, YKL053C-A, O60200); Mitochondrial distribution and morphology protein 10 (MDM10, YAL010C, P18409); Maintenance of mitochondrial morphology protein 1 (MMM1, YLL006W, P41800); Mitochondrial distribution and morphology protein 34 (MDM34, YGL219C, P53083); Phosphatidate cytidylyltransferase, mitochondrial (TAM41, YGR046W, P53230); Protein UPS1, mitochondrial (UPS1, YLR193C, Q05776); Lysophosphatidic acid:oleoyl-CoA acyltransferase 1 (LOA1, YPR139C, Q06508); Mitochondrial distribution and morphology protein 12 (MDM12, YOL009C, Q92328)

Metabolites
Coenzyme A; Glycerol 3-phosphate; Pyrophosphate; LPA(16:0/0:0); Cytidine triphosphate; Palmityl-CoA; Dihydroxyacetone phosphate; Cytidine monophosphate; NADPH; NADP; hexadec-2-enoyl-CoA; palmitoyl-CoA; hydron; water; phosphate; PA(16:0/16:1(9Z)); CL(12:0/14:1(9Z)/15:1(11Z)/25:0); 1-MLCL(0:0/16:0/16:0/16:0); 2-MLCL(16:0/16:0/16:0/0:0); CDP-DG(12:0/14:1(9Z)); CDP-DG(15:1(11Z)/25:0); PA(12:0/14:1(9Z)); PGP(16:0/16:0); PG(16:0/16:0); Glycerone phosphate

Reactions of these enzymes among the pathway's metabolites
1. PA(12:0/14:1(9Z)) + Hydrogen Ion + Cytidine triphosphate => Pyrophosphate + CDP-DG(12:0/14:1(9Z)); enzyme: Phosphatidate cytidylyltransferase (CDS1), Phosphatidate cytidylyltransferase, mitochondrial (TAM41)
2. CDP-DG(12:0/14:1(9Z)) + Glycerol 3-phosphate => PGP(16:0/16:0) + Hydrogen Ion + Cytidine monophosphate; enzyme: CDP-diacylglycerol--glycerol-3-phosphate 3-phosphatidyltransferase (PGS1)
3. PGP(16:0/16:0) + water => phosphate + PG(16:0/16:0); enzyme: Phosphatidylglycerophosphatase GEP4, mitochondrial (GEP4)
4. PG(16:0/16:0) + CDP-DG(15:1(11Z)/25:0) => Cytidine monophosphate + Hydrogen Ion + CL(12:0/14:1(9Z)/15:1(11Z)/25:0); enzyme: Cardiolipin synthase (CRD1)
5. CL(12:0/14:1(9Z)/15:1(11Z)/25:0) => 1-MLCL(0:0/16:0/16:0/16:0); enzyme: Cld1p (N1P9W4)
6. 2-MLCL(16:0/16:0/16:0/0:0) => CL(12:0/14:1(9Z)/15:1(11Z)/25:0); enzyme: Taz1p (N1NWI7)